A KEGG organism pathway
Organism: Pseudonocardia sp. DSM 110487 (Prokaryotes > Bacteria > Actinomycetota > Pseudonocardia)
Projected from a reference pathway through KEGG orthologs, so not all of it need apply to this organism.
Only part of this genome's gene assignments is listed here.

## Reaction sequence 1
1) 5-Phospho-alpha-D-ribose 1-diphosphate <=> 1-(5-Phospho-D-ribosyl)-ATP. 1-(5-Phospho-D-ribosyl)-ATP + Diphosphate <=> ATP + 5-Phospho-alpha-D-ribose 1-diphosphate (R01071, EC 2.4.2.17). Catalysed by ATP phosphoribosyltransferase: hisG (K1T35_24325).
2) 1-(5-Phospho-D-ribosyl)-ATP => Phosphoribosyl-AMP. 1-(5-Phospho-D-ribosyl)-ATP + H2O <=> Phosphoribosyl-AMP + Diphosphate (R04035, EC 3.6.1.31). Catalysed by phosphoribosyl-ATP pyrophosphohydrolase: K1T35_24330.
3) Phosphoribosyl-AMP => 5-(5-Phospho-D-ribosylaminoformimino)-1-(5-phosphoribosyl)-imidazole-4-carboxamide. Phosphoribosyl-AMP + H2O <=> 5-(5-Phospho-D-ribosylaminoformimino)-1-(5-phosphoribosyl)-imidazole-4-carboxamide (R04037, EC 3.5.4.19). Catalysed by phosphoribosyl-AMP cyclohydrolase: hisI (K1T35_29920).
4) 5-(5-Phospho-D-ribosylaminoformimino)-1-(5-phosphoribosyl)-imidazole-4-carboxamide <=> N-(5'-Phospho-D-1'-ribulosylformimino)-5-amino-1-(5''-phospho-D-ribosyl)-4-imidazolecarboxamide (R04640, EC 5.3.1.16). Catalysed by phosphoribosyl isomerase A: priA (K1T35_29930).
5) N-(5'-Phospho-D-1'-ribulosylformimino)-5-amino-1-(5''-phospho-D-ribosyl)-4-imidazolecarboxamide => D-erythro-1-(Imidazol-4-yl)glycerol 3-phosphate. N-(5'-Phospho-D-1'-ribulosylformimino)-5-amino-1-(5''-phospho-D-ribosyl)-4-imidazolecarboxamide + L-Glutamine <=> D-erythro-1-(Imidazol-4-yl)glycerol 3-phosphate + 1-(5'-Phosphoribosyl)-5-amino-4-imidazolecarboxamide + L-Glutamate (R04558, EC 4.3.2.10). Catalysed by imidazole glycerol-phosphate synthase subunit HisF: hisF (K1T35_29925); imidazole glycerol-phosphate synthase subunit HisH: hisH (K1T35_29940).
6) D-erythro-1-(Imidazol-4-yl)glycerol 3-phosphate => 3-(Imidazol-4-yl)-2-oxopropyl phosphate. D-erythro-1-(Imidazol-4-yl)glycerol 3-phosphate <=> 3-(Imidazol-4-yl)-2-oxopropyl phosphate + H2O (R03457, EC 4.2.1.19). Catalysed by imidazoleglycerol-phosphate dehydratase: hisB (K1T35_29995).
7) 3-(Imidazol-4-yl)-2-oxopropyl phosphate <=> L-Histidinol phosphate. L-Histidinol phosphate + 2-Oxoglutarate <=> 3-(Imidazol-4-yl)-2-oxopropyl phosphate + L-Glutamate (R03243, EC 2.6.1.9). Catalysed by histidinol-phosphate aminotransferase: hisC (K1T35_00935), cobC (K1T35_14125), K1T35_30000.
8) L-Histidinol phosphate => L-Histidinol. L-Histidinol phosphate + H2O <=> L-Histidinol + Orthophosphate (R03013, EC 3.1.3.15). Catalysed by histidinol-phosphatase (PHP family): K1T35_29990; histidinol-phosphatase: K1T35_25755, K1T35_29975, hisN (K1T35_42065).
9) L-Histidinol => L-Histidinal. L-Histidinol + NAD+ <=> L-Histidinal + NADH + H+ (R03012, EC 1.1.1.23). Catalysed by histidinol dehydrogenase: hisD (K1T35_30005).
10) L-Histidinal => L-Histidine. L-Histidinal + H2O + NAD+ <=> L-Histidine + NADH + H+ (R01163, EC 1.1.1.23). Catalysed by histidinol dehydrogenase: hisD.

## Reaction sequence 2 (genes listed for only part of it)
1) L-Glutamate + L-Cysteine => gamma-L-Glutamyl-L-cysteine. ATP + L-Glutamate + L-Cysteine <=> ADP + Orthophosphate + gamma-L-Glutamyl-L-cysteine (R00894, EC 6.3.2.2). Catalysed by glutamate---cysteine ligase: egtA (K1T35_23280).
2) New starting compound: L-Histidine => Hercynine. L-Histidine + 3 S-Adenosyl-L-methionine + H+ <=> Hercynine + 3 S-Adenosyl-L-homocysteine (R01169, EC 2.1.1.44). Catalysed by L-histidine Nalpha-methyltransferase: egtD (K1T35_23295).
3) gamma-L-Glutamyl-L-cysteine + Hercynine => gamma-L-Glutamyl-S-(hercyn-2-yl)-L-cysteine S-oxide. Hercynine + gamma-L-Glutamyl-L-cysteine + Oxygen <=> gamma-L-Glutamyl-S-(hercyn-2-yl)-L-cysteine S-oxide + H2O (R11013, EC 1.14.99.50). Catalysed by gamma-glutamyl hercynylcysteine S-oxide synthase: egtB (K1T35_23285).
4) gamma-L-Glutamyl-S-(hercyn-2-yl)-L-cysteine S-oxide => S-(Hercyn-2-yl)-L-cysteine S-oxide. gamma-L-Glutamyl-S-(hercyn-2-yl)-L-cysteine S-oxide + H2O <=> S-(Hercyn-2-yl)-L-cysteine S-oxide + L-Glutamate (R11021, EC 3.5.1.118). Catalysed by gamma-glutamyl hercynylcysteine S-oxide hydrolase: egtC (K1T35_23290).
5) S-(Hercyn-2-yl)-L-cysteine S-oxide => Ergothioneine. Reaction R11023.

## Reaction sequence 3 (genes listed for only part of it)
1) L-Histidine => Urocanate. L-Histidine <=> Urocanate + Ammonia (R01168, EC 4.3.1.3). Catalysed by histidine ammonia-lyase: hutH (K1T35_13530), K1T35_18380, hutH (K1T35_18960).
2) Urocanate => 4-Imidazolone-5-propanoate. 4-Imidazolone-5-propanoate <=> Urocanate + H2O (R02914, EC 4.2.1.49). Catalysed by urocanate hydratase: K1T35_18965.
3) 4-Imidazolone-5-propanoate => N-Formimino-L-glutamate. 4-Imidazolone-5-propanoate + H2O <=> N-Formimino-L-glutamate (R02288, EC 3.5.2.7). Catalysed by imidazolonepropionase: hutI (K1T35_18985).
4) N-Formimino-L-glutamate => N-Formyl-L-glutamate. Reaction R02286.
5) N-Formyl-L-glutamate => L-Glutamate. Reaction R00525.

## Further reactions
  Imidazole-4-acetaldehyde => Imidazole-4-acetate. Imidazole-4-acetaldehyde + NAD+ + H2O <=> Imidazole-4-acetate + NADH + H+ (R04065, EC 1.2.1.3). Catalysed by aldehyde dehydrogenase (NAD+): K1T35_06420, K1T35_18665, K1T35_21495, K1T35_28455, K1T35_28860, K1T35_34905, K1T35_35380, K1T35_42310.

The pathway described above: Histidine metabolism - Pseudonocardia sp. DSM 110487
KEGG pathway psds00340
Class: Metabolism > Amino acid metabolism

## Modules complete in this genome
  Histidine biosynthesis, PRPP => histidine (M00026)
